Gut microbiome atlas model msp_0567, a genome-scale metabolic model of Firmicutes bacterium CAG:475 (metagenomic species pangenome msp_0567): subsystems with one or two reactions
The model file names no subsystems; reactions are grouped by the subsystem or pathway that their identifiers have in BiGG, VMH, KEGG or MetaCyc, so a group may be only a fragment of its pathway.

(aminomethyl)phosphonate degradation
- H2O + PPi => 2 Phosphate + 2 H+ in the cytosol. Pyrophosphate phosphohydrolase (EC 3.6.1.1), no gene assigned.

pyruvate fermentation to acetate and lactate I
- NAD + CoA + Pyruvate => NADH + CO2 + Acetyl-CoA in the cytosol. pyruvate:NAD+ 2-oxidoreductase (CoA-acetylating) (EC 1.2.4.1, 1.8.1.4, 2.3.1.12, 1.2.1.51), no gene assigned.

C5-Branched dibasic acid metabolism
- L-threo-3-Methylaspartate <=> L-Glutamate in the cytosol. L-threo-3-Methylaspartate carboxy-aminomethylmutase (EC 5.4.99.1), no gene assigned.

superoxide radicals degradation
- 2 O2- => O2 + H2O2 in the cytosol. Superoxide:superoxide oxidoreductase (EC 1.15.1.1), no gene assigned.

Synthesis and degradation of ketone bodies
- HMG-CoA <=> Acetyl-CoA + Acetoacetate in the cytosol. (S)-3-Hydroxy-3-methylglutaryl-CoA acetoacetate-lyase (EC 4.1.3.4), no gene assigned.
- Succinyl-CoA + Acetoacetate <=> Succinate + Acetoacetyl-CoA in the cytosol. Succinyl-CoA:3-oxo-acid CoA-transferase (EC 2.8.3.5), no gene assigned.

superpathway of chorismate metabolism
- H2O + GTP => Formate + H+ + 7,8-Dihydroneopterin 3'-triphosphate in the cytosol. GTP 7,8-8,9-dihydrolase (EC 3.5.4.16), no gene assigned.

Sulfur metabolism
- H2O + 3-phosphoadenylylsulfate => Phosphate + H+ + APS in the cytosol. 3'-Phospho-5'-adenylyl sulfate 3'(2')-phosphohydrolase (EC 3.1.3.7), no gene assigned.

S-methyl-5-thio-alpha-D-ribose 1-phosphate degradation II
- MTTL + O-Acetyl-L-homoserine => Acetate + L-Methionine + H+ in the cytosol. O-Acetyl-L-homoserine acetate-lyase (adding methanethiol) (EC 2.5.1.49, 4.2.99.10), no gene assigned.

Carbon fixation in photosynthetic organisms
- D-fructose-6-phosphate + Glyceraldehyde3-phosphate <=> D-Xylulose5-phosphate + D-Erythrose4-phosphate in the cytosol. D-Fructose 6-phosphate:D-glyceraldehyde-3-phosphate glycolaldehyde (EC 2.2.1.1), no gene assigned.
- Sedoheptulose 1,7-bisphosphate <=> Glycerone-phosphate + D-Erythrose4-phosphate in the cytosol. Sedoheptulose 1,7-bisphosphate D-glyceraldehyde-3-phosphate-lyase (EC 4.1.2.13), no gene assigned.

Biotin metabolism
- PPi + Biotinyl-5-AMP => ATP + H+ + BIOT in the cytosol. Biotin:CoA ligase (AMP-forming) (EC 6.2.1.11, 6.3.4.9, 6.3.4.10, 6.3.4.11, 6.3.4.15), no gene assigned.
- Biotinyl-5-AMP + Apo-[carboxylase] => AMP + Holo-[carboxylase] in the cytosol. Biotinyl-5'-AMP:apo-[carboxylase] ligase (AMP-forming) (EC 6.3.4.9, 6.3.4.10, 6.3.4.11, 6.3.4.15), no gene assigned.

Toluene degradation
- H2O + NAD + p-Hydroxybenzaldehyde => NADH + 2 H+ + 4-Hydroxybenzoate in the cytosol. 4-hydroxybenzaldehyde:NAD+ oxidoreductase (EC 1.2.1.28, 1.2.1.64, 1.2.1.67), no gene assigned.

succinoglycan biosynthesis
- UDP-galactose + Undecaprenylphosphate <=> UMP + alpha-D-Galactosyl-diphosphoundecaprenol in the cytosol. UDP galactose:undecaprenyl-phosphate galactose phosphotransferase (EC 2.7.8.6), no gene assigned.

L-idonate degradation
- NADH + H+ + 5-Dehydrogluconate => NAD + GLCN in the cytosol. D-Gluconate:NAD+ 5-oxidoreductase (EC 1.1.1.69), no gene assigned.
- NADPH + H+ + 5-Dehydrogluconate => NADP + GLCN in the cytosol. D-Gluconate:NADP+ 5-oxidoreductase (EC 1.1.1.69), no gene assigned.

sedoheptulose bisphosphate bypass
- ATP + Sedoheptulose7-phosphate => ADP + Sedoheptulose 1,7-bisphosphate in the cytosol. ATP:Sedoheptulose 7-phosphate 1-phosphotransferase (EC 2.7.1.11), no gene assigned.

L-lysine biosynthesis I
- Pyruvate + L-Aspartate4-semialdehyde => 2 H2O + H+ + Dihydrodipicolinate in the cytosol. L-Aspartate-4-semialdehyde hydro-lyase (adding pyruvate and (EC 4.2.1.52), no gene assigned.

Cyanoamino acid metabolism
- H2O + (R)-Amygdalin => D-Glucose + (R)-Prunasin in the cytosol. amygdalin beta-glucosidase (EC 3.2.1.117), no gene assigned.
- H2O + (R)-Prunasin => D-Glucose + Mandelonitrile in the cytosol. (R)-Prunasin beta-D-glucohydrolase (EC 3.2.1.118), no gene assigned.

glycocholate metabolism (bacteria)
- NADH + H+ + 3alpha,12alpha-Dihydroxy-7-oxo-5beta-cholanate => NAD + Cholate in the cytosol. 3alpha,7alpha,12alpha-Trihydroxy-5beta-cholanate:NAD+ (EC 1.1.1.159), no gene assigned.

Tropane, piperidine and pyridine alkaloid biosynthesis
- NADPH + H+ + Tropinone => NADP + Tropine in the cytosol. pseudotropine:NADP+ 3-oxidoreductase (EC 1.1.1.206, 1.1.1.236), no gene assigned.

Ascorbate and aldarate metabolism
- 2 H2O + NAD + Glucurone => NADH + 3 H+ + D-Glucarate in the cytosol. D-Glucuronolactone:NAD+ oxidoreductase (EC 1.2.1.3), no gene assigned.
- H2O + L-Galactose 1-phosphate => Phosphate + H+ + L-Galactose in the cytosol. rxn07489 (EC 3.1.3.-), no gene assigned.

Aminobenzoate degradation
- H2O + 4-Nitrophenyl phosphate => Phosphate + H+ + PNP in the cytosol. 4-Nitrophenyl phosphate phosphohydrolase (EC 3.1.3.1, 3.1.3.2, 3.1.3.41), no gene assigned.

superpathway of seleno-compound metabolism
- O-Acetyl-L-serine + Selenide <=> Acetate + H+ + Selenocysteine in the cytosol. O3-Acetyl-L-serine acetate-lyase (adding hydrogen sulfide) (EC 2.5.1.47), no gene assigned.

Caprolactam degradation
- H2O + 2-Oxepanone => H+ + 6-Hydroxyhexanoate in the cytosol. epsilon-Caprolactone lactonohydrolase (EC 3.1.1.17), no gene assigned.

Steroid hormone biosynthesis
- H2O + Estrone 3-sulfate => Sulfate + H+ + Estrone in the cytosol. Estrone 3-sulfate sulfohydrolase (EC 3.1.6.1), no gene assigned.

D-Arginine and D-ornithine metabolism
- H2O + NADP + 2,4-Diaminopentanoate <=> NADPH + NH3 + H+ + 2-Amino-4-oxopentanoate in the cytosol. D-threo-2,4-diaminopentanoate:NADP+ oxidoreductase(phosphorylating) (EC 1.2.1.12, 1.4.1.12), no gene assigned.

enterobacterial common antigen biosynthesis
- 2-Oxoglutarate + dTDP-4-amino-4,6-dideoxy-D-galactose => L-Glutamate + dTDP-4-oxo-6-deoxy-D-glucose in the cytosol. dTDP-4-amino-4,6-dideoxy-D-galactose:2-oxoglutarate aminotransferase (EC 2.6.1.59, 2.6.1.33), no gene assigned.
- UDP-N-acetylglucosamine + Undecaprenylphosphate <=> UMP + Undecaprenyl diphospho N-acetyl-glucosamine in the cytosol. UDP-N-acetylglucosamine:undecaprenylphosphate N-acetylglucosamine -1-phosphate transferase (EC 2.7.8.33), no gene assigned.

lactose degradation II
- H2O + 3-Ketolactose => beta-D-Glucose + 3-Keto-beta-D-galactose in the cytosol. 3-Ketolactose galactohydrolase (EC 3.2.1.23), no gene assigned.

Phenylpropanoid biosynthesis
- H2O + beta-D-Glucosyl-2-coumarinate => D-Glucose + 2-Coumarinate in the cytosol. beta-D-Glucosyl-2-coumarinate glucohydrolase (EC 3.2.1.21), no gene assigned.

Chlorocyclohexane and chlorobenzene degradation
- H2O + Chloroacetic acid <=> H+ + Cl- + Glycolate in the cytosol. Chloroacetic acid halidohydrolase (EC 3.8.1.2, 3.8.1.3), no gene assigned.

Styrene degradation
- H2O + 2-Hydroxy-6-oxoocta-2,4,7-trienoate => H+ + Acrylate + Oxopent-4-enoate in the cytosol. 2-Hydroxy-6-oxoocta-2,4,7-trienoate formylhydrolase (EC 3.7.1.9), no gene assigned.

Dioxin degradation
- H2O + 2-Hydroxy-6-oxo-(2'-aminophenyl)-hexa-2,4-dienoate => H+ + Anthranilate + Oxopent-4-enoate in the cytosol. 2-Hydroxy-6-oxo-(2'-aminophenyl)-hexa-2,4-dienoate benzoylhydrolase (EC 3.7.1.-), no gene assigned.

Butirosin and neomycin biosynthesis
- NADH + FMN + H+ => NAD + FMNH2 in the cytosol. FMNH2:NAD+ oxidoreductase (EC 1.5.1.29), no gene assigned.
- NADPH + FMN + H+ => NADP + FMNH2 in the cytosol. FMNH2:NADP+ oxidoreductase (EC 1.5.1.29), no gene assigned.

Xylene degradation
- H2O + 2-Hydroxy-5-methyl-cis,cis-muconic semialdehyde => Formate + H+ + 2-Hydroxy-cis-hex-2,4-dienoate in the cytosol. 2-Hydroxy-5-methyl-cis,cis-muconic-semialdehyde formylhydrolase (EC 3.7.1.9), no gene assigned.

Limonene and pinene degradation
- H2O + NAD + Perillaldehyde => NADH + 2 H+ + Perillic acid in the cytosol. Aldehyde:NAD+ oxidoreductase (EC 1.2.1.3), no gene assigned.
- H2O + (4S,7R)-4-Isopropenyl-7-methyl-2-oxo-oxepanone => (3S)-6-Hydroxy-3-isopropenyl-heptanoate in the cytosol. 4-isopropenyl-7-methyloxepan-2-one lactonohydrolase (EC 3.1.1.83), no gene assigned.

Polyketide sugar unit biosynthesis
- 2-Oxoglutarate + dTDP-3-amino-3,6-dideoxy-D-glucose => L-Glutamate + dTDP-3-oxo-6-deoxy-D-glucose in the cytosol. rxn04285 (EC 2.6.1.89), no gene assigned.
- 2-Oxoglutarate + dTDP-3-amino-3,4,6-trideoxy-D-glucose => L-Glutamate + dTDP-3-oxo-4,6-dideoxy-D-glucose in the cytosol. rxn04288 (EC 2.6.1.-), no gene assigned.

Biosynthesis of ansamycins
- ribose-5-phosphate + Aminofructose 6-phosphate => Sedoheptulose7-phosphate + Iminoerythrose 4-phosphate in the cytosol. sedoheptulose-7-phosphate:D-glyceraldehyde-3-phosphate (EC 2.2.1.1), no gene assigned.

Biosynthesis of vancomycin group antibiotics
- L-Tyrosine + 4-Hydroxybenzoylformate <=> p-hydroxyphenylpyruvate + L-4-Hydroxyphenylglycine in the cytosol. rxn04475 (EC 2.6.1.103), no gene assigned.
- Pyridoxamine phosphate + 3,5-Dihydroxyphenylglyoxylate <=> Pyridoxal phosphate + 3,5-Dihydroxy-phenylglycine in the cytosol. rxn04483, no gene assigned.

Naphthalene degradation
- NADH + H+ + 1-Naphthaldehyde => NAD + 1-Naphthalenemethanol in the cytosol. alcohol:NAD+ oxidoreductase (EC 1.1.1.1), no gene assigned.
- NADH + H+ + 2-Naphthaldehyde => NAD + (2-Naphthyl)methanol in the cytosol. alcohol:NAD+ oxidoreductase (EC 1.1.1.1), no gene assigned.

Metabolism of xenobiotics by cytochrome P450
- NAD + Chloral hydrate => NADH + 2 H+ + Trichloroacetate in the cytosol. Chloral:NAD(P)+ oxidoreductase (EC 1.2.1.5), no gene assigned.

tetrahydropteridine recycling
- NAD + Tetrahydropteridine => NADH + H+ + Dihydropteridine in the cytosol. 5,6,7,8-tetrahydropteridine:NADH+ oxidoreductase (EC 1.5.1.34), no gene assigned.
- NADP + Tetrahydropteridine => NADPH + H+ + Dihydropteridine in the cytosol. 5,6,7,8-tetrahydropteridine:NADPH+ oxidoreductase (EC 1.5.1.34), no gene assigned.

long-chain fatty acid activation
- ATP + CoA + H+ + Myristic acid => PPi + AMP + Myristoyl-CoA in the cytosol. fatty-acid--CoA ligase (tetradecanoate) (EC 6.2.1.3), no gene assigned.

S-adenosyl-L-methionine cycle I
- S-Ribosylhomocysteine => Homocysteine + 4-5-dihydroxy-2-3-pentanedione in the cytosol. S-(5-deoxy-D-ribos-5-yl)-L-homocysteine homocysteine-lyase (EC 4.4.1.21), no gene assigned.

Ether lipid metabolism
- Acyl-CoA + 1-Alkyl-sn-glycero-3-phosphate => CoA + 2-Acyl-1-alkyl-sn-glycero-3-phosphate in the cytosol. Acetyl-CoA:1-alkyl-sn-glycero-3-phosphate 2-O-acetyltransferase (EC 2.3.1.51), no gene assigned.

Glycosphingolipid biosynthesis - ganglio series
- H2O + GM2 => N-Acetyl-D-chondrosamine + GM3 in the cytosol. N-Acetyl-D-galactosaminyl-(N-acetylneuraminyl)-D-galactosyl-D- (EC 3.2.1.52), no gene assigned.

UREA CYCLE
- 2 ATP + NH3 + H2CO3 => 2 ADP + Phosphate + H+ + Carbamoylphosphate in the cytosol. rxn07456 (EC 6.3.5.5), no gene assigned.

Biosynthesis of unsaturated fatty acids
- NADPH + H+ + 3-Oxostearoyl-CoA => NADP + 3-Hydroxystearoyl-CoA in the cytosol. rxn07573 (EC 1.1.1.-), no gene assigned.

superpathway of phospholipid biosynthesis I (bacteria)
- Glycerol-3-phosphate + strcoa => CoA + 1-octadecanoyl-sn-glycerol 3-phosphate in the cytosol. stearoyl-glycerol-3-phosphate O-acyltransferase (EC 2.3.1.15), no gene assigned.

Flavone and flavonol biosynthesis
- H2O + Luteolin 7-O-[beta-D-glucuronosyl-(1->2)-beta-D-glucuronide]-4'-O-beta-D- glucuronide => Glucuronate + Luteolin 7-O-beta-D-diglucuronide in the cytosol. beta-D-glucuronoside glucuronosohydrolase (EC 3.2.1.31), no gene assigned.

ketogluconate metabolism
- NADP + L-Sorbosonate <=> NADPH + H+ + 2,5-diketo-D-gluconate in the cytosol. 2-dehydro-L-idonate:NADP+ 5-oxidoreductase (EC 1.1.1.274), no gene assigned.

ATP biosynthesis
- ADP [cytosol] + Phosphate [cytosol] + 4 H+ [extracellularC] => H2O [cytosol] + ATP [cytosol] + 3 H+ [cytosol]. ATP synthase (four protons for one ATP) (periplasm) (EC 3.6.3.14, 7.1.2.2), no gene assigned.

L-leucine degradation I
- ADP + Phosphate + Isovaleryl-CoA => ATP + CoA + Isovaleric acid in the cytosol. 4-Methyl-2-oxopentanoate:NAD+ oxidoreductase (EC 1.2.1.25), no gene assigned.